beta-Alanine metabolism in Corynebacterium diphtheriae (strain VA01)
Subsystem of Path2Models BMID000000140229, a genome-scale metabolic model of Corynebacterium diphtheriae (strain VA01). It holds 2 reactions and 5 genes.
The model assigns no subsystems; reactions are grouped by the KEGG pathway of their KEGG reaction, so a group may be only a fragment of its pathway. Arrows are two-way because the pipeline did not curate directions.

1. 3-Hydroxypropionyl-CoA hydro-lyase (MNXR4458_i), EC 4.2.1.116, 4.2.1.17
   H2O + acryloyl-CoA(4-) <-> 3-hydroxypropanoyl-CoA(4-)  (intracellular)
   Genes: CDVA01_0675

2. (R)-Pantoate:beta-alanine ligase (AMP-forming) (MNXR4088_i), EC 6.3.2.1
   H(+) + diphosphate(3-) + AMP + (R)-pantothenate <-> beta-alanine zwitterion + ATP + (R)-pantoate  (intracellular)
   Genes: CDVA01_1825 or CDVA01_2173 or MetaCyc_GHYD_1882_MONOMER or MetaCyc_GHYD_2236_MONOMER

Genes: CDVA01_0675, CDVA01_1825, CDVA01_2173, MetaCyc_GHYD_1882_MONOMER, MetaCyc_GHYD_2236_MONOMER